D-Glutamine and D-glutamate metabolism in Gardnerella pickettii 00703Bmash
Subsystem of 698958.3 (emmamglass/bacterialvaginosis_interactions), a genome-scale metabolic model of Gardnerella pickettii 00703Bmash. It holds 3 reactions and 5 genes.
The model file names no subsystems; reactions are grouped by the subsystem or pathway that their identifiers have in BiGG, VMH, KEGG or MetaCyc, so a group may be only a fragment of its pathway.
Identifiers like gvg:HMPREF0421_20475 are KEGG genes, often of other species, which seem to stand in for this genome's matching genes.

1. UDP-N-acetylmuramate:L-alanine ligase (ADP-forming), EC 6.3.2.8
   ATP + L-Alanine + UDP-MurNAc → ADP + Phosphate + H+ + UDP-N-acetylmuramoyl-L-alanine  (cytosol)
   Genes: gvg:HMPREF0421_20475 or ndk:I601_2734

2. UDP-N-acetylmuramoyl-L-alanine:D-glutamate ligase(ADP-forming), EC 6.3.2.9
   UDP-N-acetylmuramoyl-L-alanine + D-Glutamate + ATP → UDP-N-acetylmuramoyl-L-alanyl-D-glutamate + ADP + Phosphate + H+  (cytosol)
   Genes: jli:EXU32_08840 or gvg:HMPREF0421_20472

3. Glutamate Racemase, EC 5.1.1.3
   L-Glutamate ⇌ D-Glutamate  (cytosol)
   Genes: gvg:HMPREF0421_20490